The Consensus Genome-Scale Metabolic Model of Yeast (hongzhonglu/digital_cell_course): Fatty acid ester pathway
Organism: Saccharomyces cerevisiae S288C
21 reactions and 22 genes.

1. alcohol acyltransferase (hexanoyl-CoA) (r_4629), EC 2.3.1.84
   ethanol + hexanoyl-CoA <-> CoA + ethyl hexanoate  (mitochondrion)
   Genes: EHT1 [YBR177C] or EEB1 [YPL095C]
   KEGG R00627
   Note: added for FA ester pathways (PR #190)

2. alcohol acyltransferase (octanoyl-CoA) (r_4630), EC 2.3.1.84
   ethanol + octanoyl-CoA <-> CoA + ethyl octanoate  (mitochondrion)
   Genes: EHT1 [YBR177C] or EEB1 [YPL095C]
   KEGG R00627
   Note: added for FA ester pathways (PR #190)

3. alcohol acyltransferase (butyryl-CoA) (r_4631), EC 2.3.1.84
   ethanol + butanoyl-CoA <-> CoA + ethyl butanoate  (mitochondrion)
   Genes: EHT1 [YBR177C] or EEB1 [YPL095C]
   KEGG R00627
   Note: added for FA ester pathways (PR #190)

4. alcohol acyltransferase (decanoyl-CoA) (r_4633), EC 2.3.1.84
   ethanol + decanoyl-CoA <-> CoA + ethyl decanoate  (mitochondrion)
   Genes: EHT1 [YBR177C] or EEB1 [YPL095C]
   KEGG R00627
   Note: added for FA ester pathways (PR #190)

5. pyruvate decarboxylase (aldedyde-forming) (r_4651), EC 4.1.1.1
   2-oxobutanoate + H+ -> CO2 + propanal  (cytoplasm)
   Genes: PDC6 [YGR087C] or PDC1 [YLR044C] or PDC5 [YLR134W]
   KEGG R00636
   Note: added for FA ester pathways (PR #190)

6. aldehyde dehydrogenase (1-propanol, NAD) (r_4652), EC 1.1.1.-, 1.1.1.1, 1.1.1.284
   H+ + NADH + propanal -> NAD + propanol  (cytoplasm)
   Genes: ADH5 [YBR145W] or SFA1 [YDL168W] or ADH1 [YOL086C]
   KEGG R00754
   Note: added for FA ester pathways (PR #190)

7. aldehyde dehydrogenase (1-propanol, NADP) (r_4654), EC 1.1.1.-, 1.1.1.2
   H+ + NADPH + propanal -> NADP(+) + propanol  (cytoplasm)
   Genes: ADH7 [YCR105W] or YPR1 [YDR368W] or ADH6 [YMR318C]
   Note: added for FA ester pathways (PR #190)

8. aldehyde dehydrogenase (r_4678), EC 1.2.1.5
   H2O + NAD + propanal <-> H+ + NADH + propionate  (cytoplasm)
   Genes: ALD2 [YMR170C] or ALD3 [YMR169C] or ALD4 [YOR374W]
   Note: added for FA ester pathways (PR #190)

9. aldehyde dehydrogenase (1-propanol, NAD) (r_4653), EC 1.1.1.1
   H+ + NADH + propanal -> NAD + propanol  (mitochondrion)
   Genes: ADH4 [YGL256W] or ADH3 [YMR083W]
   Note: added for FA ester pathways (PR #190)

10. 2-oxo acid decarboxylase (r_4660), EC 4.1.1.1
   4-methylthio-2-oxobutanoate + H+ <-> CO2 + methional  (cytoplasm)
   Genes: ARO9 [YHR137W]
   KEGG R00636
   Note: added for FA ester pathways (PR #190)

11. aldehyde dehydrogenase (methionol, NAD) (r_4661), EC 1.1.1.-, 1.1.1.1, 1.1.1.284
   H+ + NADH + methional -> NAD + methionol  (cytoplasm)
   Genes: ADH5 [YBR145W] or SFA1 [YDL168W] or ADH1 [YOL086C]
   KEGG R00754
   Note: added for FA ester pathways (PR #190)

12. aldehyde dehydrogenase (methionol, NADP) (r_4663), EC 1.1.1.-, 1.1.1.2
   H+ + NADPH + methional -> NADP(+) + methionol  (cytoplasm)
   Genes: ADH7 [YCR105W] or YPR1 [YDR368W] or ADH6 [YMR318C]
   Note: added for FA ester pathways (PR #190)

13. aldehyde dehydrogenase (methionol, NAD) (r_4662), EC 1.1.1.1
   H+ + NADH + methional -> NAD + methionol  (mitochondrion)
   Genes: ADH4 [YGL256W] or ADH3 [YMR083W]
   Note: added for FA ester pathways (PR #190)

14. pyruvate decarboxylase (hydroxy-phenyl) (r_4669), EC 4.1.1.1
   3-(4-hydroxyphenyl)pyruvate + H+ -> CO2 + (4-hydroxyphenyl)acetaldehyde  (cytoplasm)
   Genes: PDC6 [YGR087C] or PDC1 [YLR044C] or PDC5 [YLR134W]
   Note: added for FA ester pathways (PR #190)

15. aldehyde dehydrogenase (tyrosol, NAD) (r_4670), EC 1.1.1.-, 1.1.1.1, 1.1.1.284
   H+ + NADH + (4-hydroxyphenyl)acetaldehyde -> NAD + tyrosol  (cytoplasm)
   Genes: ADH5 [YBR145W] or SFA1 [YDL168W] or ADH1 [YOL086C]
   Note: added for FA ester pathways (PR #190)

16. aldehyde dehydrogenase (tyrosol, NADP) (r_4672), EC 1.1.1.-, 1.1.1.2
   H+ + NADPH + (4-hydroxyphenyl)acetaldehyde -> NADP(+) + tyrosol  (cytoplasm)
   Genes: ADH7 [YCR105W] or YPR1 [YDR368W] or ADH6 [YMR318C]
   Note: added for FA ester pathways (PR #190)

17. aldehyde dehydrogenase (tyrosol, NAD) (r_4671), EC 1.1.1.1
   H+ + NADH + (4-hydroxyphenyl)acetaldehyde -> NAD + tyrosol  (mitochondrion)
   Genes: ADH4 [YGL256W] or ADH3 [YMR083W]
   Note: added for FA ester pathways (PR #190)

18. short-chain-fatty-acid-CoA ligase (propionate) (r_4679), EC 6.2.1.3
   ATP + CoA + propionate <-> AMP + diphosphate + propionyl-CoA  (peroxisome)
   Genes: FAA1 [YOR317W] or FAA2 [YER015W] or FAA3 [YIL009W] or FAA4 [YMR246W]
   Note: added for FA ester pathways (PR #190)

19. alcohol acyltransferase (propionyl-CoA) (r_4680), EC 2.3.1.84
   ethanol + propionyl-CoA <-> CoA + ethyl propionate  (mitochondrion)
   Genes: EHT1 [YBR177C] or EEB1 [YPL095C]
   Note: added for FA ester pathways (PR #190)

20. isobutyraldehyde dehydrogenase, c (r_4718), EC 1.2.1.3
   H2O + isobutyraldehyde + NAD <-> 2 H+ + NADH + isobutyrate  (cytoplasm)
   Genes: ALD4 [YOR374W] or ALD6 [YPL061W]
   KEGG R00538
   Note: Volatile esters and polyphosphate curation (PR #337)

21. 2-methylbutanal dehydrogenase, c (r_4719), EC 1.2.1.3
   2-methylbutanal + H2O + NAD <-> 2 H+ + NADH + 2-methylbutyrate  (cytoplasm)
   Genes: ALD4 [YOR374W] or ALD6 [YPL061W]
   KEGG R00538
   Note: Volatile esters and polyphosphate curation (PR #337)

Genes: EHT1, EEB1, PDC6, PDC1, PDC5, ADH5, SFA1, ADH1, ADH4, ADH3, ADH7, YPR1, ADH6, ARO9, ALD2, ALD3, ALD4, FAA1, FAA2, FAA3, FAA4, ALD6